Others in Bacillus cereus BDRD ST196
Subsystem of AGORA2 Bacillus cereus BDRD ST196, a genome-scale metabolic model of Bacillus cereus BDRD ST196, version 2.01. It holds 3 reactions and 5 genes.

1. NG,NG-Dimethyl-L-arginine dimethylamidohydrolase, EC 3.5.3.18
   NG,NG-Dimethyl-L-arginine + H2O <=> L-citrulline + Dimethylamine  (cytosol)
   Genes: BCERE0014_RS08505
   MetaNetX MNXR7023

2. triphosphoribosyl-dephospho-CoA synthase
   ATP + Dephospho-CoA + H+ <=> Adenine + 2-(5-triphosphoribosyl)-3-dephospho-CoA  (cytosol)
   Genes: BCERE0014_RS24665 or WP_002034907.1 or BCERE0014_RS17710

3. Peptide-methionine thioredoxin-disulfide S-oxidoreductase
   H2O + Peptide-L-methionine + Oxidized thioredoxin <=> Peptide-L-methionine (R)-S-oxide + Reduced thioredoxin  (cytosol)
   Genes: BCERE0014_RS25140
   MetaNetX MNXR85179

Genes: BCERE0014_RS08505, BCERE0014_RS24665, WP_002034907.1, BCERE0014_RS17710, BCERE0014_RS25140